# Sulfur cycle - Providencia vermicola
KEGG pathway pvc01320
Organism: Providencia vermicola (Prokaryotes > Bacteria > Enterobacteria > Providencia)
Genes are placed on KEGG's reference pathway by orthology. The organism may not use every step.
Class: Pathway map

Assimilatory sulfate reduction, sulfate => H2S (module M00176, complete in this genome)
1) Sulfate => Adenylyl sulfate. ATP + Sulfate <=> Diphosphate + Adenylyl sulfate (R00529, EC 2.7.7.4). Catalysed by sulfate adenylyltransferase subunit 1: cysN (G3341_04605); sulfate adenylyltransferase subunit 2: cysD (G3341_04600).
2) Adenylyl sulfate => 3'-Phosphoadenylyl sulfate. ATP + Adenylyl sulfate <=> ADP + 3'-Phosphoadenylyl sulfate (R00509, EC 2.7.1.25). Catalysed by adenylylsulfate kinase: cysC (G3341_04610).
3) 3'-Phosphoadenylyl sulfate => Sulfite. Thioredoxin + 3'-Phosphoadenylyl sulfate <=> Thioredoxin disulfide + Sulfite + Adenosine 3',5'-bisphosphate (R02021, EC 1.8.4.8). Catalysed by phosphoadenosine phosphosulfate reductase: G3341_04565.
4) Sulfite => Hydrogen sulfide. Hydrogen sulfide + 3 NADP+ + 3 H2O <=> Sulfite + 3 NADPH + 3 H+ (R00858, EC 1.8.1.2). Catalysed by sulfite reductase (NADPH) flavoprotein alpha-component: cysJ (G3341_04555); sulfite reductase (NADPH) hemoprotein beta-component: cysI (G3341_04560).

Further reactions
  Hydrogen sulfide => L-Cysteine. O-Acetyl-L-serine + Hydrogen sulfide <=> L-Cysteine + Acetate (R00897, EC 2.5.1.47). Catalysed by cysteine synthase: cysK (G3341_07470).
  Links Tetrathionate and Thiosulfate. Tetrathionate + 2 e- <=> 2 Thiosulfate (R10150). Catalysed by tetrathionate reductase subunit A: ttrA (G3341_13325); tetrathionate reductase subunit B: ttrB (G3341_13335); tetrathionate reductase subunit C: ttrC (G3341_13330).

Modules complete in this genome
  Cysteine biosynthesis, serine => cysteine (M00021)
  Assimilatory sulfate reduction, sulfate => H2S (M00176)
